AGORA2 Escherichia coli TW11681: Sulfur metabolism
Organism: Escherichia coli TW11681
7 reactions and 9 genes.

reaction | equation | compartment | EC | gene rule | PMID
Sulfate adenyltransferase | ATP + GTP + H2O + sulfate → 5-adenylyl sulfate(2-) + GDP + phosphate + Diphosphate | cytosol | 2.7.7.4 | ESG_RS0100720 and ESG_RS0100715 | -
Taurine dioxygenase | 2-Oxoglutarate + O2 + Taurine → Aminoacetaldehyde + CO2 + H+ + Sulfite + Succinate | cytosol | 1.14.11.17 | ESG_RS0107385 | -
sulfite reductase (NADPH2) | 5 H+ + 3 NADPH + Sulfite → 3 H2O + Hydrogen sulfide + 3 NADP+ | cytosol | 1.8.1.2 | 913088.3.2004_14.peg or 913088.3.2005_15.peg | -
Thiosulfate Sulfurtransferase | hydrogen cyanide + thiosulfate(2-) ⇌ H+ + Sulfite + thiocyanate | cytosol | 2.8.1.1 | ESG_RS0101690 | -
FMN-dependent monooxygenase taurine | Reduced FMN + O2 + Taurine → Aminoacetaldehyde + FMN + H2O + H+ + Sulfite | cytosol | - | ESG_RS0107930 | -
AMP,sulfite:thioredoxin-disulfide oxidoreductase(adenosine-5-phosphosulfate-forming) | H2O + Phosphoadenosine phosphosulfate + Reduced thioredoxin → AMP + 2 H+ + phosphate + Sulfite + Oxidized thioredoxin | cytosol | 1.8.4.10 | ESG_RS0110150 and unknown gene | -
Thioredoxin reductase (EC 1.8.1.9) | H+ + NADPH + Oxidized thioredoxin ⇌ NADP+ + Reduced thioredoxin | cytosol | 1.8.1.9 | ESG_RS0107690 | -